One subsystem of Brucella melitensis 16M (ModelSEED/ProjectNotebooks), a genome-scale metabolic model of Brucella melitensis: 37 reactions and 35 genes.
The model file names no subsystems; reactions are grouped by the subsystem or pathway that their identifiers have in BiGG, VMH, KEGG or MetaCyc, so a group may be only a fragment of its pathway.

1. P1,P4-Bis(5'-nucleosyl)-tetraphosphate nucleotidohydrolase, EC 3.6.1.17
   UppppU + H2O -> UTP + UMP  (cytosol)
   Genes: peg_816

2. ATP:nucleoside-diphosphate phosphatransferase, EC 2.7.4.6
   ATP + UDP <-> UTP + ADP  (cytosol)
   Genes: peg_1255

3. UTP:ammonia ligase(ADP-forming), EC 6.3.4.2
   UTP + ATP + NH3 <-> Phosphate + ADP + CTP + 2 H+  (cytosol)
   Genes: peg_848

4. CTP aminohydrolase, EC 3.5.4.13
   CTP + H2O + H+ -> UTP + NH3  (cytosol)
   Genes: peg_1615

5. UTP:ammonia ligase(ADP-forming), EC 6.3.4.2
   L-Glutamine + UTP + ATP + H2O -> Phosphate + L-Glutamate + ADP + CTP + 2 H+  (cytosol)
   Genes: peg_848

6. ATP:nucleoside-diphosphate phosphatransferase, EC 2.7.4.6
   CDP + ATP <-> ADP + CTP  (cytosol)
   Genes: peg_1255

7. Uridine triphosphate pyrophosphohydrolase, EC 3.6.1.19, 3.6.1.8
   UTP + H2O -> UMP + PPi  (cytosol)
   Genes: peg_919

8. ATP:nucleoside-phosphate phosphotransferase, EC 2.7.4.14, 2.7.4.22, 2.7.4.4
   ATP + UMP <-> ADP + UDP  (cytosol)
   Genes: peg_824

9. ITP:cytidine 5'-phosphotransferase, EC 2.7.1.48
   Cytidine + ITP <-> IDP + CMP  (cytosol)
   Genes: peg_1915

10. 5,6-Dihydrouracil:NADP+ oxidoreductase, EC 1.3.1.2
   Hydrouracil + NADP <-> NADPH + Uracil + H+  (cytosol)
   Genes: peg_1638

11. UMP:pyrophosphate phosphoribosyltransferase, EC 2.4.2.9
   Uracil + PRPP -> UMP + PPi  (cytosol)
   Genes: peg_2291

12. Uracil hydro-lyase (adding D-ribose 5-phosphate), EC 3.2.-.-, 4.2.1.70
   Uracil + ribose-5-phosphate <-> Pseudouridine 5'-phosphate + H2O  (cytosol)
   Genes: peg_376 or peg_982 or peg_3099 or peg_1962 or peg_2325

13. 5,6-Dihydrouracil amidohydrolase, EC 3.5.2.2
   Hydrouracil + H2O -> 3-Ureidopropanoate + H+  (cytosol)
   Genes: peg_1643

14. N-Carbamoyl-beta-alanine amidohydrolase, EC 3.5.1.6
   3-Ureidopropanoate + H2O + 2 H+ -> beta-Alanine + NH3 + CO2  (cytosol)
   Genes: peg_1642

15. 5,6-Dihydrothymine:NADP+ oxidoreductase, EC 1.3.1.2
   Dihydrothymine + NADP <-> NADPH + Thymine + H+  (cytosol)
   Genes: peg_1638

16. (S)-Dihydroorotate amidohydrolase, EC 3.5.2.3
   S-Dihydroorotate + H2O <-> N-Carbamoyl-L-aspartate + H+  (cytosol)
   Genes: peg_2729 or peg_1280

17. ATP:CMP phosphotransferase, EC 2.7.4.14, 2.7.4.25
   ATP + CMP <-> CDP + ADP  (cytosol)
   Genes: peg_1915

18. 2'-Deoxycytidine diphosphate:oxidized-thioredoxin 2'-oxidoreductase, EC 1.17.4.1
   CDP + trdrd -> dCDP + trdox + H2O  (cytosol)
   Genes: peg_2991 and peg_2990 and peg_2989

19. ATP:nucleoside-diphosphate phosphatransferase, EC 2.7.4.6
   dCDP + ATP <-> ADP + dCTP  (cytosol)
   Genes: peg_1255

20. dCTP aminohydrolase, EC 3.5.4.13
   dCTP + H2O + H+ -> NH3 + dUTP  (cytosol)
   Genes: peg_1615

21. ATP:nucleoside-diphosphate phosphatransferase, EC 2.7.4.6
   ATP + dUDP <-> ADP + dUTP  (cytosol)
   Genes: peg_1255

22. dUTP nucleotidohydrolase, EC 3.6.1.19, 3.6.1.23
   dUTP + H2O -> PPi + dUMP  (cytosol)
   Genes: peg_919 or peg_357

23. 5,10-Methylenetetrahydrofolate:dUMP C-methyltransferase, EC 2.1.1.45
   5-10-Methylenetetrahydrofolate + dUMP -> Dihydrofolate + dTMP  (cytosol)
   Genes: peg_607

24. ATP:dTMP phosphotransferase, EC 2.7.4.12, 2.7.4.13, 2.7.4.9
   ATP + dTMP <-> ADP + dTDP  (cytosol)
   Genes: peg_5 or peg_4 or peg_988

25. ATP:nucleoside-diphosphate phosphatransferase, EC 2.7.4.6
   ATP + dTDP <-> TTP + ADP  (cytosol)
   Genes: peg_1255

26. 5'-nucleotidase (dUMP), EC 3.1.3.5
   dUMP + H2O -> Phosphate + Deoxyuridine + H+  (cytosol)
   Genes: peg_1080

27. ATP:dTMP phosphotransferase, EC 2.7.4.4, 2.7.4.9
   ATP + dUMP <-> ADP + dUDP  (cytosol)
   Genes: peg_824

28. ATP:CMP phosphotransferase, EC 2.7.4.14, 2.7.4.25
   ATP + dCMP <-> dCDP + ADP  (cytosol)
   Genes: peg_1915

29. TRDR, EC 1.6.4.5, 1.8.1.9
   NADPH + trdox + H+ <-> trdrd + NADP  (cytosol)
   Genes: peg_957 or peg_511

30. 2'-Deoxyuridine 5'-diphosphate:oxidized-thioredoxin, EC 1.17.4.1
   trdrd + UDP -> dUDP + trdox + H2O  (cytosol)
   Genes: peg_2991 and peg_2990 and peg_2989

31. 5,6-Dihydrothymine amidohydrolase, EC 3.5.2.2
   Dihydrothymine + H2O <-> 3-Ureidoisobutyrate + H+  (cytosol)
   Genes: peg_1643

32. 3-Ureidoisobutyrate amidohydrolase, EC 3.5.1.6
   3-Ureidoisobutyrate + H2O + 2 H+ -> 3-Aminoisobutanoate + NH3 + CO2  (cytosol)
   Genes: peg_1642

33. Carbon-dioxide:L-glutamine amido-ligase (ADP-forming,, EC 6.3.5.5
   L-Glutamine + 2 ATP + H2CO3 + H2O -> Carbamoylphosphate + Phosphate + L-Glutamate + 2 ADP + H+  (cytosol)
   Genes: peg_525 and peg_521

34. Carbamoyl-phosphate:L-aspartate carbamoyltransferase, EC 2.1.3.2
   Carbamoylphosphate + L-Aspartate -> N-Carbamoyl-L-aspartate + Phosphate + 2 H+  (cytosol)
   Genes: peg_2730

35. (S)-Dihydroorotate:oxygen oxidoreductase, EC 1.3.3.1, 1.3.98.1
   S-Dihydroorotate + O2 -> Orotate + H2O2  (cytosol)
   Genes: peg_1610

36. Orotidine-5'-phosphate:pyrophosphate phosphoribosyltransferase, EC 2.4.2.10
   Orotate + PRPP -> PPi + Orotidylic acid  (cytosol)
   Genes: peg_1294

37. Orotidine-5'-phosphate carboxy-lyase, EC 4.1.1.23
   Orotidylic acid + H+ -> UMP + CO2  (cytosol)
   Genes: peg_1998

Genes: peg_2291, peg_1998, peg_816, peg_1915, peg_1638, peg_1642, peg_2991, peg_2990, peg_2989, peg_376, peg_982, peg_3099, peg_1962, peg_2325, peg_1643, peg_2730, peg_1255, peg_824, peg_1615, peg_2729, peg_1280, peg_957, peg_511, peg_607, peg_1080, peg_5, peg_4, peg_988, peg_919, peg_357, peg_848, peg_525, peg_521, peg_1294, peg_1610

Subsystem: Pyrimidine metabolism